bc1009 (lanl/metconsin): Exchange and demand reactions
Organism: an organism or community that the file does not name
88 reactions.

Boundary reactions, cytosol, enters the system: Protein biosynthesis; RNA transcription.

Boundary reactions, extracellular space, both ways: 5-Aminolevulinate; D-Glucose; L-Methionine; L-Alanine; Mg; Cl-; CoA; L-Lysine; Methanol; meso-2,6-Diaminopimelate; Oxidized glutathione; fe3; Pyridoxal; L-Proline; BIOT; L-Arginine; CMP; Ca2+; Arsenate; 1,2-Diacyl-sn-glycerol dioctadecanoyl; L-Glutamate; Glycine; D-Arabinose; L-Leucine; L-Tyrosine; Enterobactin; Cu2+; PPi; Arsenite; O2; Ala-Ala; L-Isoleucine; dGTP; Folate; Thiamin; TRHL; L-Cysteine; Deoxycytidine; Fe-enterochlin; AMP; Deoxyguanosine; L-Glutamine; TTP; 4-Hydroxybenzoate; CO2; Adenine; Putrescine; NADP; Acetate; chromate; L-Phenylalanine; Mn2+; Cbl; Glycerol; GTP; L-Tryptophan; Riboflavin; PAN; L-Valine; Spermidine; Cytosine; NH3; L-Serine; Sulfate; H+; UMP; Uracil; Formate; K+; S-Adenosyl-L-methionine; Myristic acid; Niacin; Co2+; L-Asparagine; Heme; L-Histidine; Chorismate; H2O; BET; Zn2+; L-Threonine; dATP; L-Aspartate; N-Acetyl-D-glucosamine; ddca.

Boundary reactions, cytosol, leaves the system: Biomass.